Pentose phosphate pathway in Mycobacterium avium subsp paratuberculosis K 10
Subsystem of AGORA2 Mycobacterium avium subsp paratuberculosis K 10, a genome-scale metabolic model of Mycobacterium avium subsp paratuberculosis K 10, version 2.01. It holds 22 reactions and 35 genes.
Reactions are grouped by the subsystem they have in other AGORA2 strains.

reaction | equation | compartment | EC | gene rule | PMID
5-dehydro-D-gluconate reductase | 5-Dehydro-D-gluconate + proton + Nicotinamide adenine dinucleotide phosphate - reduced <=> D-gluconate + Nicotinamide adenine dinucleotide phosphate | cytoplasm | 1.1.1.69 | MAP_RS16020 | -
D-Glucono-1,5-lactone lactonohydrolase | Gluconolactone + Water <=> D-gluconate + proton | cytoplasm | 3.1.1.17 | WP_003874183.1 or MAP_RS18395 | -
gluconokinase | ATP + D-gluconate => 6-Phospho-D-gluconate + ADP + proton | cytoplasm | 2.7.1.12 | MAP_RS09045 or MAP_RS09045 | -
Phosphogluconate Dehydrogenase | 6-Phospho-D-gluconate + Nicotinamide adenine dinucleotide phosphate => Carbon dioxide + Nicotinamide adenine dinucleotide phosphate - reduced + D-ribulose 5-phosphate(2-) | cytoplasm | 1.1.1.351, 1.1.1.44 | 262316.17.1649_18.peg or 262316.17.2836_18.peg | -
Ribulose 5-Phosphate 3-Epimerase | D-ribulose 5-phosphate(2-) <=> D-xylulose 5-phosphate(2-) | cytoplasm | 5.1.3.1 | MAP_RS05780 or WP_010949094.1 or WP_003879480.1 or MAP_RS21675 or WP_003872759.1 or MAP_RS04885 | -
D-xylulose-5-phosphate:thiamin diphosphate glycolaldehydetransferase | proton + Thiamine diphosphate + D-xylulose 5-phosphate(2-) <=> alpha,beta-Dihydroxyethyl-ThDP + Glyceraldehyde 3-phosphate | cytoplasm | - | WP_010949732.1 | -
2-Deoxy-D-ribose-5-phosphate acetaldehyde-lyase | 2-deoxy-D-ribose 5-phosphate(2-) <=> Acetaldehyde + Glyceraldehyde 3-phosphate | cytoplasm | 4.1.2.4 | MAP_RS20365 | -
Transaldolase | Glyceraldehyde 3-phosphate + Sedoheptulose 7-phosphate <=> D-Erythrose 4-phosphate + D-Fructose 6-phosphate | cytoplasm | 2.2.1.2 | 262316.17.1238_41.peg | -
Sedoheptulose 1,7-bisphosphate D-glyceraldehyde-3-phosphate-lyase | Sedoheptulose 1,7-bisphosphate <=> Dihydroxyacetone phosphate + D-Erythrose 4-phosphate | cytoplasm | 4.1.2.13 | MAP_RS22095 | -
Transketolase | D-Erythrose 4-phosphate + D-xylulose 5-phosphate(2-) <=> D-Fructose 6-phosphate + Glyceraldehyde 3-phosphate | cytoplasm | 2.2.1.1 | 262316.17.1239_42.peg | -
Transketolase | alpha-D-Ribose 5-phosphate + D-xylulose 5-phosphate(2-) <=> Glyceraldehyde 3-phosphate + Sedoheptulose 7-phosphate | cytoplasm | 2.2.1.1 | 262316.17.1239_42.peg | -
ATPSedoheptulose 7-phosphate 1-phosphotransferase | ATP + Sedoheptulose 7-phosphate => ADP + proton + Sedoheptulose 1,7-bisphosphate | cytoplasm | 2.7.1.11 | WP_003874997.1 or MAP_RS15595 | -
D-Xylulose 5-phosphate D-glyceraldehyde-3-phosphate-lyase | hydrogenphosphate + D-xylulose 5-phosphate(2-) => Acetyl phosphate + Glyceraldehyde 3-phosphate + Water | cytoplasm | 4.1.2.22 | MAP_RS08005 or WP_003876539.1 | -
Ribose-5-Phosphate Isomerase | alpha-D-Ribose 5-phosphate <=> D-ribulose 5-phosphate(2-) | cytoplasm | 5.3.1.6 | 262316.17.2431_40.peg | -
Deoxyribokinase | ATP + 2-deoxy-D-ribose => 2-deoxy-D-ribose 5-phosphate(2-) + ADP + proton | cytoplasm | 2.7.1.15 | WP_029245623.1 or MAP_RS11455 or WP_003872853.1 or WP_003878145.1 or WP_003876998.1 or MAP_RS01510 | -
beta-D-Glucose-6-phosphateNADP+ 1-oxoreductase | beta-D-glucose 6-phosphate + Nicotinamide adenine dinucleotide phosphate <=> 6-phospho-D-glucono-1,5-lactone + proton + Nicotinamide adenine dinucleotide phosphate - reduced | cytoplasm | 1.1.1.49 | 262316.17.1237_46.peg or 262316.17.2837_46.peg | -
Glucose 6-Phosphate Dehydrogenase | D-Glucose 6-phosphate + Nicotinamide adenine dinucleotide phosphate <=> 6-phospho-D-glucono-1,5-lactone + proton + Nicotinamide adenine dinucleotide phosphate - reduced | cytoplasm | 1.1.1.363, 1.1.1.49 | 262316.17.1237_46.peg or 262316.17.2837_46.peg | -
6-Phosphogluconolactonase | 6-phospho-D-glucono-1,5-lactone + Water => 6-Phospho-D-gluconate + proton | cytoplasm | 3.1.1.31 | 262316.17.1235_31.peg | -
ATP:Sedoheptulose 1-Phosphotransferase | Sedoheptulose + ATP <=> Sedoheptulose 1-phosphate + ADP + proton | cytoplasm | 2.7.1.3 | MAP_RS13755 | -
Phosphopentomutase | alpha-D-Ribose 1-phosphate <=> alpha-D-Ribose 5-phosphate | cytoplasm | 5.4.2.-, 5.4.2.2, 5.4.2.7 | MAP_RS17945 | -
Phosphoribosylpyrophosphate Synthetase | ATP + alpha-D-Ribose 5-phosphate <=> AMP + proton + 5-Phospho-alpha-D-ribose 1-diphosphate | cytoplasm | 2.7.6.1 | WP_003877535.1 or MAP_RS04980 | -
Ribokinase | ATP + D-ribose => ADP + proton + alpha-D-Ribose 5-phosphate | cytoplasm | 2.7.1.15 | MAP_RS11455 or WP_029245623.1 or WP_003872853.1 or WP_003876998.1 or MAP_RS01510 or WP_003878145.1 | -

Genes: MAP_RS16020, WP_029245623.1, MAP_RS11455, WP_003872853.1, WP_003878145.1, WP_003876998.1, MAP_RS01510, MAP_RS20365, MAP_RS22095, WP_003874183.1, MAP_RS18395, 262316.17.1237_46.peg, 262316.17.2837_46.peg, 262316.17.1649_18.peg, 262316.17.2836_18.peg, MAP_RS09045, MAP_RS13755, WP_003874997.1, MAP_RS15595, 262316.17.1235_31.peg, MAP_RS17945, WP_003877535.1, MAP_RS04980, MAP_RS05780, WP_010949094.1, WP_003879480.1, MAP_RS21675, WP_003872759.1, MAP_RS04885, 262316.17.2431_40.peg, 262316.17.1238_41.peg, WP_010949732.1, 262316.17.1239_42.peg, MAP_RS08005, WP_003876539.1